One subsystem of P3_C4 (Mvgnu/glyclact), a genome-scale metabolic model of an organism or community that the file does not name: 8 reactions and 2 genes.
The model file names no subsystems; reactions are grouped by the subsystem or pathway that their identifiers have in BiGG, VMH, KEGG or MetaCyc, so a group may be only a fragment of its pathway.

- Ethanesulfonate + Flavin mononucleotide reduced C17H21N4O9P + O2 => Acetaldehyde + FMN C17H19N4O9P + H2O + H+ + Sulfite in the cytosol. FMN dependent monooxygenase  ethanesulfonate, encoded by ACBEEBDG_03865. MetaNetX MNXR99486.
- 3 H2O + Hydrogen sulfide + 3 NADP+ <=> 5 H+ + 3 NADPH + Sulfite in the cytosol. Sulfite reductase  NADPH2 (EC 1.8.1.2), encoded by ACBEEBDG_01801. Rhea 13801, 13802; KEGG R00858; MetaNetX MNXR104650.
- Butanesulfonate + Flavin mononucleotide reduced C17H21N4O9P + O2 => Butanal + FMN C17H19N4O9P + H2O + H+ + Sulfite in the cytosol. FMN dependent monooxygenase  butanesulfonate, encoded by ACBEEBDG_03865. MetaNetX MNXR99488.
- Flavin mononucleotide reduced C17H21N4O9P + Hexanesulfonate + O2 => FMN C17H19N4O9P + H2O + H+ + Hexanal + Sulfite in the cytosol. FMN dependent monooxygenase  hexanesulfonate, encoded by ACBEEBDG_03865. MetaNetX MNXR99490.
- Flavin mononucleotide reduced C17H21N4O9P + O2 + Taurine => Aminoacetaldehyde C2H5NO + FMN C17H19N4O9P + H2O + H+ + Sulfite in the cytosol. FMN dependent monooxygenase  taurine, encoded by ACBEEBDG_03865. MetaNetX MNXR99492.
- Flavin mononucleotide reduced C17H21N4O9P + O2 + Sulfoacetate => FMN C17H19N4O9P + Glyoxylate + H2O + H+ + Sulfite in the cytosol. FMN dependent monooxygenase  sulfoacetate, encoded by ACBEEBDG_03865. MetaNetX MNXR99494.
- Flavin mononucleotide reduced C17H21N4O9P + Isethionate + O2 => FMN C17H19N4O9P + Glycolaldehyde + H2O + H+ + Sulfite in the cytosol. FMN dependent monooxygenase  isethionate, encoded by ACBEEBDG_03865. MetaNetX MNXR99496.
- Flavin mononucleotide reduced C17H21N4O9P + Methanesulfonate + O2 => Formaldehyde + FMN C17H19N4O9P + H2O + H+ + Sulfite in the cytosol. FmnRD dependent monooxygenase  methanesulfonate, encoded by ACBEEBDG_03865. MetaNetX MNXR99497.

Genes: ACBEEBDG_03865, ACBEEBDG_01801

Subsystem: Phosphate and sulfur